One subsystem of KBase model GCF_000008745.1, a genome-scale metabolic model of Chlamydia pneumoniae CWL029: 18 reactions and 8 genes.
The model file names no subsystems; reactions are grouped by the subsystem or pathway that their identifiers have in BiGG, VMH, KEGG or MetaCyc, so a group may be only a fragment of its pathway.

- H2O + Phosphoenolpyruvate + D-Arabinose5-phosphate => Phosphate + 3-Deoxy-D-manno-octulosonate8-phosphate in the cytosol. phosphoenolpyruvate:D-arabinose-5-phosphate C-(1-carboxyvinyl)transferase (phosphate-hydrolysing, 2-carboxy-2-oxoethyl-forming) (EC 2.5.1.55, 4.1.2.16), encoded by CPn0721.
- H2O + 3-Deoxy-D-manno-octulosonate8-phosphate => Phosphate + KDO in the cytosol. 3-Deoxy-D-manno-octulosonate-8-phosphate 8-phosphohydrolase (EC 3.1.3.45), no gene assigned.
- CTP + KDO => PPi + H+ + CMP-KDO in the cytosol. CTP:3-deoxy-D-manno-octulosonate cytidylyltransferase (EC 2.7.7.38), encoded by CPn0235.
- CMP-KDO + Lipid IV(A) => CMP + H+ + KDO-lipid IV(A) in the cytosol. CMP-3-deoxy-D-manno-oct-2-ulosonate:lipid IVA 3-deoxy-D-manno-oct-2-ulosonate transferase (EC 2.4.99.12), no gene assigned.
- CMP-KDO + KDO-lipid IV(A) => CMP + H+ + kdo2-lipid iva in the cytosol. CMP-3-deoxy-D-manno-oct-2-ulosonate:(KDO)-lipid IVA 3-deoxy-D-manno-oct-2-ulosonate transferase (EC 2.4.99.13), no gene assigned.
- kdo2-lipid iva + Dodecanoyl-ACP => Lauroyl-KDO2-lipid IV(A) + ACP in the cytosol. Endotoxin Synthesis (lauroyl transferase) (EC 2.3.1.-, 2.3.1.241), encoded by CPn0098.
- Lauroyl-KDO2-lipid IV(A) + Myristoyl-ACP => kdo2-lipid a + ACP in the cytosol. Endotoxin Synthesis (myristoyl transferase) (EC 2.3.1.-), no gene assigned.
- UDP-N-acetylglucosamine + H+ + HMA => UDP-3-O-(beta-hydroxymyristoyl)-N-acetylglucosamine + ACP in the cytosol. (R)-3-Hydroxytetradecanoly-[acyl-carrier-protein]:UDP-N-acetyl-glucosamine 3-O-(3-hydroxytetradecanoyl)transferase (EC 2.3.1.129), encoded by CPn0650.
- H2O + UDP-3-O-(beta-hydroxymyristoyl)-N-acetylglucosamine <=> Acetate + UDP-3-O-(beta-hydroxymyristoyl)-D-glucosamine in the cytosol. UDP-3-O-[(3R)-3-hydroxymyristoyl]-N-acetylglucosamine amidohydrolase (EC 3.5.1.108), encoded by CPn0652.
- UDP-3-O-(beta-hydroxymyristoyl)-D-glucosamine + HMA => UDP-2,3-bis(3-hydroxytetradecanoyl)glucosamine + ACP in the cytosol. (3R)-3-hydroxymyristoyl-[acyl-carrier protein]:UDP-3-O-[(3R)-3-hydroxymyristoyl]-alpha-D-glucosamine N-acetyltransferase (EC 2.3.1.191), encoded by CPn0302.
- UDP-2,3-bis(3-hydroxytetradecanoyl)glucosamine + Lipid X <=> UDP + Lipid A disaccharide in the cytosol. UDP-2,3-bis(3-hydroxytetradecanoyl)glucosamine:2,3-bis-(3-hydroxytetradecanoyl)-alpha-D-glucosaminyl-1-phosphate 2,3-bis(3-hydroxytetradecanoyl)-glucosaminyltransferase (EC 2.4.1.182), encoded by CPn0965.
- ATP + Lipid A disaccharide <=> ADP + H+ + Lipid IV(A) in the cytosol. ATP:2,3,2',3'-tetrakis(3-hydroxytetradecanoyl)-D-glucosaminyl-beta-D-1,6-glucosaminyl-alpha-phosphate 4-O'-phosphotransferase (EC 2.7.1.130), encoded by CPn0529.
- H2O + UDP-2,3-bis(3-hydroxytetradecanoyl)glucosamine => 2 H+ + UMP + Lipid X in the cytosol. UDP-2,3-bis[(3R)-3-hydroxymyristoyl]-alpha-D-glucosamine 2,3-bis[(3R)-3-hydroxymyristoyl]-beta-D-glucosaminyl 1-phosphate phosphohydrolase (EC 3.6.1.54), no gene assigned.
- Sedoheptulose7-phosphate => D-Glycero-D-manno-heptose7-phosphate in the cytosol. D-glycero-beta-D-manno-heptose-7-phosphate aldose-ketose-isomerase (EC 5.3.1.28), no gene assigned.
- ATP + D-Glycero-D-manno-heptose7-phosphate => ADP + H+ + D-Glycero-D-manno-heptose1-7-bisphosphate in the cytosol. ATP:D-glycero-beta-D-manno-heptose 7-phosphate 1-phosphotransferase (EC 2.7.1.167), no gene assigned.
- H2O + D-Glycero-D-manno-heptose1-7-bisphosphate => Phosphate + D-Glycero-D-manno-heptose1-phosphate in the cytosol. D-glycero-beta-D-manno-heptose 1,7-bisphosphate 7-phosphohydrolase (EC 3.1.3.82), no gene assigned.
- ATP + D-Glycero-D-manno-heptose1-phosphate => PPi + ADP-D-glycero-D-manno-heptose in the cytosol. ATP:D-glycero-beta-D-manno-heptose 1-phosphate adenylyltransferase (EC 2.7.7.70), no gene assigned.
- ADP-D-glycero-D-manno-heptose => ADP-L-glycero-D-manno-heptose in the cytosol. ADP-D-glycero-D-manno-heptose 6-epimerase (EC 5.1.3.20), no gene assigned.

Subsystem: Lipopolysaccharide biosynthesis